Lactobacillus paracasei strain 525_LPAR (Tjmoutinho/Lactobacillus): Geraniol degradation
Organism: Lacticaseibacillus paracasei
3 reactions and 1 gene.
The model file names no subsystems; reactions are grouped by the subsystem or pathway that their identifiers have in BiGG, VMH, KEGG or MetaCyc, so a group may be only a fragment of its pathway.

- H2O + NAD + Geranial <=> NADH + 2 H+ + Geranic acid in the cytosol. rxn07875 (EC 1.2.1.-, 1.2.1.86), encoded by 1597_._26_._peg_._2198.
- H2O + NAD + (R)-(+)-Citronellal <=> NADH + 2 H+ + Citronellate in the cytosol. rxn07876 (EC 1.2.1.-), encoded by 1597_._26_._peg_._2198.
- H2O + NAD + (S)-(-)-Citronellal <=> NADH + 2 H+ + Citronellate in the cytosol. rxn07885 (EC 1.2.1.-), encoded by 1597_._26_._peg_._2198.